A KEGG organism pathway
Organism: Capnocytophaga sp. oral taxon 902 (Prokaryotes > Bacteria > Bacteroidota > Capnocytophaga)
Projected from a reference pathway through KEGG orthologs, so not all of it need apply to this organism.

Reaction sequence 1 (genes listed for only part of it)
1. UDP => dUDP. dUDP + Thioredoxin disulfide + H2O <=> Thioredoxin + UDP (R02018, EC 1.17.4.1). Catalysed by ribonucleoside-diphosphate reductase alpha chain: HW278_11715; ribonucleoside-diphosphate reductase beta chain: HW278_07765.
2. dUDP <=> dUTP. Reaction R02331. No gene is listed for this step.
3. dUTP => dUMP. dUTP + H2O <=> dUMP + Diphosphate (R02100, EC 3.6.1.23). Catalysed by dUTP diphosphatase: dut (HW278_04930).
4. dUMP => dTMP. dUMP + 5,10-Methylenetetrahydrofolate <=> Dihydrofolate + dTMP (R02101, EC 2.1.1.45). Catalysed by thymidylate synthase: HW278_07965.
5. dTMP => dTDP. Reaction R02094. No gene is listed for this step.
6. dTDP <=> dTTP. Reaction R02093. No gene is listed for this step.

Further reactions
* L-Glutamine => Carbamoyl phosphate. 2 ATP + L-Glutamine + HCO3- + H2O <=> 2 ADP + Orthophosphate + L-Glutamate + Carbamoyl phosphate (R00575, EC 6.3.5.5). Catalysed by carbamoyl-phosphate synthase large subunit: carB (HW278_11955); carbamoyl-phosphate synthase small subunit: carA (HW278_02660).
* Carbamoyl phosphate => N-Carbamoyl-L-aspartate. Carbamoyl phosphate + L-Aspartate <=> Orthophosphate + N-Carbamoyl-L-aspartate (R01397, EC 2.1.3.2). Catalysed by aspartate carbamoyltransferase catalytic subunit: HW278_03130.
* N-Carbamoyl-L-aspartate <=> (S)-Dihydroorotate. (S)-Dihydroorotate + H2O <=> N-Carbamoyl-L-aspartate (R01993, EC 3.5.2.3). Catalysed by dihydroorotase: HW278_01570, HW278_04370.
* (S)-Dihydroorotate <=> Orotate. (S)-Dihydroorotate + Quinone <=> Orotate + Hydroquinone (R01868, EC 1.3.5.2). Catalysed by dihydroorotate dehydrogenase: HW278_01000.
* Orotate + 5-Phospho-alpha-D-ribose 1-diphosphate <=> Orotidine 5'-phosphate. Orotidine 5'-phosphate + Diphosphate <=> Orotate + 5-Phospho-alpha-D-ribose 1-diphosphate (R01870, EC 2.4.2.10). Catalysed by orotate phosphoribosyltransferase: HW278_10545.
* UTP => CTP. ATP + UTP + Ammonia <=> ADP + Orthophosphate + CTP (R00571, EC 6.3.4.2). Catalysed by CTP synthase: HW278_01880.
* UTP => CTP. ATP + UTP + L-Glutamine + H2O <=> ADP + Orthophosphate + CTP + L-Glutamate (R00573, EC 6.3.4.2). Catalysed by CTP synthase: HW278_01880.
* Uracil => UMP. UMP + Diphosphate <=> Uracil + 5-Phospho-alpha-D-ribose 1-diphosphate (R00966, EC 2.4.2.9). Catalysed by uracil phosphoribosyltransferase: upp (HW278_00800); pyrimidine operon attenuation protein / uracil phosphoribosyltransferase: HW278_02110, pyrR (HW278_07675).
* UMP => Uridine. UMP + H2O <=> Uridine + Orthophosphate (R00963, EC 3.1.3.5). Catalysed by 5'-nucleotidase: HW278_00390; 5'/3'-nucleotidase: surE (HW278_08770), surE (HW278_08875).
* Uridine => UMP. ATP + Uridine <=> ADP + UMP (R00964, EC 2.7.1.48). Catalysed by uridine kinase: udk (HW278_11490).
* Uridine => UMP. UTP + Uridine <=> UDP + UMP (R00967). Catalysed by uridine kinase: udk.
* Uridine => UMP. GTP + Uridine <=> GDP + UMP (R00968, EC 2.7.1.48). Catalysed by uridine kinase: udk.
* Uridine => UMP. ITP + Uridine <=> IDP + UMP (R00970). Catalysed by uridine kinase: udk.
* Uridine <=> Uracil. Uridine + Orthophosphate <=> Uracil + alpha-D-Ribose 1-phosphate (R01876, EC 2.4.2.3). Catalysed by uridine phosphorylase: HW278_00215.
* Uridine => UMP. dGTP + Uridine <=> dGDP + UMP (R01880). Catalysed by uridine kinase: udk.
* Uridine => UMP. dTTP + Uridine <=> dTDP + UMP (R02097). Catalysed by uridine kinase: udk.
* Uridine => UMP. dCTP + Uridine <=> dCDP + UMP (R02327). Catalysed by uridine kinase: udk.
* Uridine => UMP. dUTP + Uridine <=> dUDP + UMP (R02332). Catalysed by uridine kinase: udk.
* dUMP => Deoxyuridine. dUMP + H2O <=> Deoxyuridine + Orthophosphate (R02102, EC 3.1.3.5). Catalysed by 5'-nucleotidase: HW278_00390; 5'/3'-nucleotidase: surE.
* Deoxyuridine => dUMP. ATP + Deoxyuridine <=> ADP + dUMP (R02099, EC 2.7.1.21). Catalysed by thymidine kinase: HW278_08665.
* Deoxyuridine <=> Uracil. Deoxyuridine + Orthophosphate <=> Uracil + 2-Deoxy-D-ribose 1-phosphate (R02484, EC 2.4.2.3). Catalysed by uridine phosphorylase: HW278_00215.
* dTMP => Thymidine. dTMP + H2O <=> Thymidine + Orthophosphate (R01569, EC 3.1.3.5). Catalysed by 5'-nucleotidase: HW278_00390; 5'/3'-nucleotidase: surE.
* Thymidine => dTMP. ATP + Thymidine <=> ADP + dTMP (R01567, EC 2.7.1.21). Catalysed by thymidine kinase: HW278_08665.
* dTTP => dTMP. dTTP + H2O <=> dTMP + Diphosphate (R11323, EC 3.6.1.-). Catalysed by nucleoside triphosphate pyrophosphatase: maf (HW278_09135).
* UTP => UMP. UTP + H2O <=> UMP + Diphosphate (R00662, EC 3.6.1.-). Catalysed by nucleoside triphosphate pyrophosphatase: maf.
* UTP => dUTP. UTP + Formate <=> dUTP + CO2 + H2O (R11635, EC 1.1.98.6). Catalysed by ribonucleoside-triphosphate reductase (formate): nrdD (HW278_04460).
* CTP => CMP. CTP + H2O <=> CMP + Diphosphate (R00515, EC 3.6.1.-). Catalysed by nucleoside triphosphate pyrophosphatase: maf.
* Cytidine => CMP. ATP + Cytidine <=> ADP + CMP (R00513, EC 2.7.1.48). Catalysed by uridine kinase: udk.
* CMP => Cytidine. CMP + H2O <=> Cytidine + Orthophosphate (R00511, EC 3.1.3.5). Catalysed by 5'-nucleotidase: HW278_00390; 5'/3'-nucleotidase: surE.
* Cytidine => CMP. UTP + Cytidine <=> UDP + CMP (R00516). Catalysed by uridine kinase: udk.
* CMP <=> CDP. ATP + CMP <=> ADP + CDP (R00512, EC 2.7.4.25). Catalysed by CMP/dCMP kinase: HW278_09175.
* CDP => dCDP. dCDP + Thioredoxin disulfide + H2O <=> Thioredoxin + CDP (R02024, EC 1.17.4.1). Catalysed by ribonucleoside-diphosphate reductase alpha chain: HW278_11715; ribonucleoside-diphosphate reductase beta chain: HW278_07765.
* dCMP => dUMP. dCMP + H2O <=> dUMP + Ammonia (R01663, EC 3.5.4.12). Catalysed by dCMP deaminase: HW278_08995.
* dCMP => Deoxycytidine. dCMP + H2O <=> Deoxycytidine + Orthophosphate (R01664, EC 3.1.3.5). Catalysed by 5'-nucleotidase: HW278_00390; 5'/3'-nucleotidase: surE.
* Deoxycytidine => dCMP. ATP + Deoxycytidine <=> ADP + dCMP (R01666, EC 2.7.1.74). Catalysed by deoxyadenosine/deoxycytidine kinase: HW278_10365.
* dCMP <=> dCDP. ATP + dCMP <=> ADP + dCDP (R01665, EC 2.7.4.25). Catalysed by CMP/dCMP kinase: HW278_09175.
* Deoxycytidine => Deoxyuridine. Deoxycytidine + H2O <=> Deoxyuridine + Ammonia (R02485, EC 3.5.4.5). Catalysed by cytidine deaminase: cdd (HW278_10410).
* Cytidine => CMP. GTP + Cytidine <=> GDP + CMP (R00517, EC 2.7.1.48). Catalysed by uridine kinase: udk.
* Cytidine => CMP. dATP + Cytidine <=> dADP + CMP (R01548). Catalysed by uridine kinase: udk.
* Cytidine => Uridine. Cytidine + H2O <=> Uridine + Ammonia (R01878, EC 3.5.4.5). Catalysed by cytidine deaminase: cdd.
* Cytidine => CMP. dGTP + Cytidine <=> dGDP + CMP (R02091). Catalysed by uridine kinase: udk.
* Cytidine => CMP. dCTP + Cytidine <=> dCDP + CMP (R02371). Catalysed by uridine kinase: udk.
* Cytidine => CMP. dUTP + Cytidine <=> dUDP + CMP (R02372). Catalysed by uridine kinase: udk.
* CTP => dCTP. CTP + Formate <=> dCTP + CO2 + H2O (R11636, EC 1.1.98.6). Catalysed by ribonucleoside-triphosphate reductase (formate): nrdD.
* 3'-UMP => Uridine. 3'-UMP + H2O <=> Uridine + Orthophosphate (R01877, EC 3.1.3.6). Catalysed by 5'/3'-nucleotidase: surE.
* 3'-CMP => Cytidine. 3'-CMP + H2O <=> Cytidine + Orthophosphate (R02370, EC 3.1.3.6). Catalysed by 5'/3'-nucleotidase: surE.

Name of this pathway: Pyrimidine metabolism - Capnocytophaga sp. oral taxon 902
KEGG pathway capo00240
Class: Metabolism > Nucleotide metabolism
